One subsystem of B theta (franciscozorrilla/Chalmers-iGEM2018), a genome-scale metabolic model of an organism or community that the file does not name: 8 reactions.

Boundary reactions, e, leaves the system: H2O; H2; Succinate; Propanoate; Ammonium; Acetate; biomass_bth.
Boundary reactions, c_bth, leaves the system: Glycolaldehyde.

Subsystem: Excretion reaction